Arginine and proline metabolism in an organism or community that the file does not name
Subsystem of SRR9206387.asm1 (Gibbons-Lab/2021_microbiome_course_data), a genome-scale metabolic model of an organism or community that the file does not name. It holds 27 reactions and 19 genes.
The model file names no subsystems; reactions are grouped by the subsystem or pathway that their identifiers have in BiGG, VMH, KEGG or MetaCyc, so a group may be only a fragment of its pathway.

reaction | equation | compartment | EC | gene rule | PMID
4-aminobutyrate transaminase | 4-Aminobutanoate + 2-Oxoglutarate → L-Glutamate + Succinic semialdehyde | cytosol | 2.6.1.19 | k141_80_261 | -
Acetylornithine transaminase | N2-Acetyl-L-ornithine + 2-Oxoglutarate ⇌ N-Acetyl-L-glutamate 5-semialdehyde + L-Glutamate | cytosol | 2.6.1.11 | k141_80_261 | -
N-acetyl-g-glutamyl-phosphate reductase | N-Acetyl-L-glutamate 5-semialdehyde + NADP+ + Phosphate ⇌ N-Acetyl-L-glutamyl 5-phosphate + H+ + NADPH | cytosol | 1.2.1.38 | k141_80_260 | -
N-acetylornithine deacetylase | N-Acetyl-L-glutamate 5-semialdehyde + H2O → Acetate + L-Glutamate 5-semialdehyde | cytosol | - | k141_58_220 | -
L-glutamate 5-semialdehyde dehydratase (spontaneous) | L-Glutamate 5-semialdehyde → 1-Pyrroline-5-carboxylate + H2O + H+ | cytosol | - | none (spontaneous) | -
Pyrroline-5-carboxylate reductase | 1-Pyrroline-5-carboxylate + 2 H+ + NADPH → NADP+ + L-Proline | cytosol | 1.5.1.2 | k141_80_262 | -
Pyrroline-5-carboxylate reductase(nadh) | 1-Pyrroline-5-carboxylate + 2 H+ + NADH → NAD+ + L-Proline | cytosol | 1.5.1.2, 1.5.99.8 | k141_80_262 | -
Ornithine transaminase | 2-Oxoglutarate + Ornithine ⇌ L-Glutamate 5-semialdehyde + L-Glutamate | cytosol | 2.6.1.13 | k141_80_261 | -
Glutamate 5-kinase | ATP + L-Glutamate → ADP + L-Glutamate 5-phosphate | cytosol | 2.7.2.11 | k141_80_281 or k141_80_282 | -
Glutamate-5-semialdehyde dehydrogenase | L-Glutamate 5-phosphate + H+ + NADPH → L-Glutamate 5-semialdehyde + NADP+ + Phosphate | cytosol | 1.2.1.41 | k141_80_282 | -
Glutamate 5 semialdehyde dehydrogenase | L-Glutamate 5-phosphate + H+ + NADH → L-Glutamate 5-semialdehyde + NAD+ + Phosphate | cytosol | 1.2.1.41 | k141_80_282 | -
Acetylglutamate kinase | N-Acetyl-L-glutamate + ATP → N-Acetyl-L-glutamyl 5-phosphate + ADP | cytosol | 2.7.2.8 | k141_58_107 | -
Aminopeptidase (pro-gly) | H2O + L-Prolinylglycine → Glycine + L-Proline | cytosol | - | k141_26_211 or k141_80_44 | -
Arginine decarboxylase | L-Arginine + H+ → Agmatine + CO2 | periplasm | 4.1.1.19 | k141_58_106 | -
Carbamoyl-phosphate synthase (glutamine-hydrolysing) | 2 ATP + L-Glutamine + H2O + Bicarbonate → 2 ADP + Carbamoyl phosphate + L-Glutamate + 2 H+ + Phosphate | cytosol | 6.3.5.5 | k141_42_60 or k141_48_147 or k141_48_148 or (k141_42_60 and k141_48_148) or (k141_48_147 and k141_48_148) | -
Ornithine carbamoyltransferase | Carbamoyl phosphate + Ornithine ⇌ L-Citrulline + H+ + Phosphate | cytosol | 2.1.3.3 | k141_80_286 | -
Argininosuccinate synthase | L-Aspartate + ATP + L-Citrulline → AMP + N(omega)-(L-Arginino)succinate + H+ + Diphosphate | cytosol | 6.3.4.5 | k141_80_259 or k141_80_268 | -
Argininosuccinate lyase | N(omega)-(L-Arginino)succinate ⇌ L-Arginine + Fumarate | cytosol | 4.3.2.1 | k141_80_268 | -
Arginine decarboxylase | L-Arginine + H+ → Agmatine + CO2 | cytosol | 4.1.1.19 | k141_58_106 | -
L Arginine pyruvate transaminase | L-Arginine + Pyruvate ⇌ 2-Oxoarginine + L-Alanine | cytosol | 2.6.1.84 | k141_80_198 | -
L hydroxyproline reductase  NADP | L 1 Pyrroline 3 hydroxy 5 carboxylate + 2 H+ + NADPH ⇌ Trans 4 Hydroxy L proline + NADP+ | cytosol | 1.5.1.12, 1.5.1.2 | - | -
5-methylthioribose kinase | 5-Methylthio-D-ribose + ATP → 5-Methylthio-5-deoxy-D-ribose 1-phosphate + ADP + H+ | cytosol | 2.7.1.100 | - | -
5-methylthioribose-1-phosphate isomerase | 5-Methylthio-5-deoxy-D-ribose 1-phosphate ⇌ 5-Methylthio-5-deoxy-D-ribulose 1-phosphate | cytosol | 5.3.1.23 | - | -
5-Methylthio-5-deoxy-D-ribulose 1-phosphate dehydratase | 5-Methylthio-5-deoxy-D-ribulose 1-phosphate → 2,3-diketo-5-methylthio-1-phosphopentane + H2O | cytosol | 4.2.1.109 | - | -
Putrescine Transaminase | 2-Oxoglutarate + Putrescine → 4-Aminobutanal + L-Glutamate | cytosol | 2.6.1.29, 2.6.1.82 | k141_35_64 | -
PY5CDHE | L 1 Pyrroline 3 hydroxy 5 carboxylate + 2 H2O + NADP+ → L erythro 4 Hydroxyglutamate + H+ + NADPH | cytosol | - | - | -
L erythro 4 Hydroxyglutamate2 oxoglutarate aminotransferase | 2-Oxoglutarate + L erythro 4 Hydroxyglutamate → 4 Hydroxy 2 oxoglutarate + L-Glutamate | cytosol | 2.6.1.23 | k141_35_49 or k141_80_198 | -

Genes: k141_80_261, k141_58_107, k141_80_260, k141_26_211, k141_80_44, k141_58_106, k141_80_268, k141_80_259, k141_80_198, k141_42_60, k141_48_147, k141_48_148, k141_35_49, k141_80_282, k141_80_281, k141_58_220, k141_80_286, k141_80_262, k141_35_64